Pathway: Phenylalanine, tyrosine and tryptophan biosynthesis - Bacillus amyloliquefaciens CC178
KEGG pathway bamc00400
Organism: Bacillus amyloliquefaciens CC178 (Prokaryotes > Bacteria > Bacilli > Bacillus)
Projected from a reference pathway through KEGG orthologs, so not all of it need apply to this organism.
Only part of this genome's gene assignments is listed here.
Class: Metabolism > Amino acid metabolism

## Shikimate pathway, phosphoenolpyruvate + erythrose-4P => chorismate (module M00022, complete in this genome)
(1) Phosphoenolpyruvate + D-Erythrose 4-phosphate => 2-Dehydro-3-deoxy-D-arabino-heptonate 7-phosphate. Phosphoenolpyruvate + D-Erythrose 4-phosphate + H2O <=> 2-Dehydro-3-deoxy-D-arabino-heptonate 7-phosphate + Orthophosphate (R01826, EC 2.5.1.54). Catalysed by 3-deoxy-7-phosphoheptulonate synthase / chorismate mutase: U471_27990.
(2) 2-Dehydro-3-deoxy-D-arabino-heptonate 7-phosphate => 3-Dehydroquinate. 2-Dehydro-3-deoxy-D-arabino-heptonate 7-phosphate <=> 3-Dehydroquinate + Orthophosphate (R03083, EC 4.2.3.4). Catalysed by 3-dehydroquinate synthase: U471_21520.
(3) 3-Dehydroquinate <=> 3-Dehydroshikimate. 3-Dehydroquinate <=> 3-Dehydroshikimate + H2O (R03084, EC 4.2.1.10). Catalysed by 3-dehydroquinate dehydratase I: U471_07910.
(4) 3-Dehydroshikimate <=> Shikimate. Shikimate + NADP+ <=> 3-Dehydroshikimate + NADPH + H+ (R02413, EC 1.1.1.25). Catalysed by shikimate dehydrogenase: U471_24790.
(5) Shikimate => Shikimate 3-phosphate. ATP + Shikimate <=> ADP + Shikimate 3-phosphate (R02412, EC 2.7.1.71). Catalysed by shikimate kinase: U471_03010.
(6) Shikimate 3-phosphate <=> 5-O-(1-Carboxyvinyl)-3-phosphoshikimate. Phosphoenolpyruvate + Shikimate 3-phosphate <=> Orthophosphate + 5-O-(1-Carboxyvinyl)-3-phosphoshikimate (R03460, EC 2.5.1.19). Catalysed by 3-phosphoshikimate 1-carboxyvinyltransferase: U471_21420.
(7) 5-O-(1-Carboxyvinyl)-3-phosphoshikimate => Chorismate. 5-O-(1-Carboxyvinyl)-3-phosphoshikimate <=> Chorismate + Orthophosphate (R01714, EC 4.2.3.5). Catalysed by chorismate synthase: U471_21530.

## Tryptophan biosynthesis, chorismate => tryptophan (module M00023, partly present)
(1) Chorismate => Anthranilate. Chorismate + Ammonia <=> Anthranilate + Pyruvate + H2O (R00985, EC 4.1.3.27). Catalysed by anthranilate synthase component I: U471_21500. Alternatively: Chorismate + L-Glutamine <=> Anthranilate + Pyruvate + L-Glutamate (R00986, EC 4.1.3.27). Catalysed by anthranilate synthase component I: U471_21500.
(2) Anthranilate <=> N-(5-Phospho-D-ribosyl)anthranilate. N-(5-Phospho-D-ribosyl)anthranilate + Diphosphate <=> Anthranilate + 5-Phospho-alpha-D-ribose 1-diphosphate (R01073, EC 2.4.2.18). Catalysed by anthranilate phosphoribosyltransferase: U471_21490.
(3) N-(5-Phospho-D-ribosyl)anthranilate <=> 1-(2-Carboxyphenylamino)-1-deoxy-D-ribulose 5-phosphate (R03509, EC 5.3.1.24). Catalysed by phosphoribosylanthranilate isomerase: U471_21470.
(4) 1-(2-Carboxyphenylamino)-1-deoxy-D-ribulose 5-phosphate <=> Indoleglycerol phosphate. 1-(2-Carboxyphenylamino)-1-deoxy-D-ribulose 5-phosphate <=> Indoleglycerol phosphate + CO2 + H2O (R03508, EC 4.1.1.48). Catalysed by indole-3-glycerol phosphate synthase: U471_21480.
(5) Indoleglycerol phosphate <=> L-Tryptophan. L-Serine + Indoleglycerol phosphate <=> L-Tryptophan + D-Glyceraldehyde 3-phosphate + H2O (R02722, EC 4.2.1.20). Catalysed by tryptophan synthase alpha chain: U471_21450; tryptophan synthase beta chain: U471_21460.

## Phenylalanine biosynthesis, chorismate => phenylpyruvate => phenylalanine (module M00024, partly present)
(1) Chorismate <=> Prephenate (R01715, EC 5.4.99.5). Catalysed by chorismate mutase: U471_21510; chorismate mutase: U471_25920; 3-deoxy-7-phosphoheptulonate synthase / chorismate mutase: U471_27990.
(2) Prephenate => Phenylpyruvate. Prephenate <=> Phenylpyruvate + H2O + CO2 (R01373, EC 4.2.1.51). Catalysed by prephenate dehydratase: U471_25910.
(3) Phenylpyruvate <=> L-Phenylalanine. L-Phenylalanine + 2-Oxoglutarate <=> Phenylpyruvate + L-Glutamate (R00694, EC 2.6.1.1, 2.6.1.9). Catalysed by aspartate aminotransferase: U471_21160; histidinol-phosphate aminotransferase: U471_21440; aspartate aminotransferase: U471_09630.

## Tyrosine biosynthesis, chorismate => HPP => tyrosine (module M00025, partly present)
(1) Chorismate <=> Prephenate. Reaction R01715 (U471_21510, U471_25920, U471_27990), as in step 1 of module M00024.
(2) Prephenate <=> 3-(4-Hydroxyphenyl)pyruvate. Prephenate + NAD+ <=> 3-(4-Hydroxyphenyl)pyruvate + CO2 + NADH + H+ (R01728, EC 1.3.1.12). Catalysed by prephenate dehydrogenase: U471_21430.
(3) 3-(4-Hydroxyphenyl)pyruvate <=> L-Tyrosine. L-Tyrosine + 2-Oxoglutarate <=> 3-(4-Hydroxyphenyl)pyruvate + L-Glutamate (R00734, EC 2.6.1.1, 2.6.1.9). Catalysed by aspartate aminotransferase: U471_21160; histidinol-phosphate aminotransferase: U471_21440; aspartate aminotransferase: U471_09630.

## Further reactions
  L-Arogenate => L-Phenylalanine. L-Arogenate <=> L-Phenylalanine + H2O + CO2 (R00691, EC 4.2.1.51). Catalysed by prephenate dehydratase: U471_25910.
  Indoleglycerol phosphate <=> Indole. Indoleglycerol phosphate <=> Indole + D-Glyceraldehyde 3-phosphate (R02340, EC 4.2.1.20). Catalysed by tryptophan synthase alpha chain: U471_21450; tryptophan synthase beta chain: U471_21460.
  Indole => L-Tryptophan. L-Serine + Indole <=> L-Tryptophan + H2O (R00674, EC 4.2.1.20). Catalysed by tryptophan synthase alpha chain: U471_21450; tryptophan synthase beta chain: U471_21460.

## Modules complete in this genome
  Shikimate pathway, phosphoenolpyruvate + erythrose-4P => chorismate (M00022)
